Lactobacillus plantarum strain A6 (Tjmoutinho/Lactobacillus): Porphyrin and chlorophyll metabolism
Organism: Lactiplantibacillus plantarum
17 reactions and 4 genes.
The model file names no subsystems; reactions are grouped by the subsystem or pathway that their identifiers have in BiGG, VMH, KEGG or MetaCyc, so a group may be only a fragment of its pathway.

1. L-Glutamate:tRNA(Glu) ligase (AMP-forming) (rxn06937_c), EC 6.1.1.17, 6.1.1.24
   ATP + L-Glutamate + tRNA-Glu -> PPi + AMP + H+ + L-Glutamyl-tRNA-Glu  (cytosol)
   Genes: 1590_._547_._peg_._624

2. precorrin-8X methylmutase (rxn04052_c), EC 5.4.1.2, 5.4.99.60
   2 H+ + Cobalt-precorrin 8 <-> Cobyrinate  (cytosol)
   Genes: 1590_._547_._peg_._716

3. Precorrin 8X 11,12-methylmutase (rxn03512_c), EC 5.4.1.2, 5.4.99.61
   3 H+ + Precorrin 8 <-> Hydrogenobyrinate  (cytosol)
   Genes: 1590_._547_._peg_._716

4. protoheme ferro-lyase (protoporphyrin-forming) (rxn00224_c), EC 4.99.1.1
   Protoporphyrin + Fe2+ <-> Heme + 2 H+  (cytosol)
   Genes: 1590_._547_._peg_._1987

5. Protoporphyrinogen-IX:oxygen oxidoreductase (rxn02304_c), EC 1.3.3.4
   6 H2O + 2 Protoporphyrin -> 3 O2 + 2 ProtoporphyrinogenIX  (cytosol)

6. Coproporphyrinogen:oxygen oxidoreductase(decarboxylating) (rxn02303_c), EC 1.3.3.3
   2 H2O + 2 CO2 + ProtoporphyrinogenIX -> O2 + 2 H+ + CoproporphyrinogenIII  (cytosol)

7. Uroporphyrinogen-III carboxy-lyase (rxn02288_c), EC 4.1.1.37
   4 CO2 + CoproporphyrinogenIII -> 4 H+ + UroporphyrinogenIII  (cytosol)

8. S-Adenosyl-L-methionine:uroporphyrin-III C-methyltransferase (rxn02287_c), EC 2.1.1.107
   2 S-Adenosyl-L-methionine + UroporphyrinogenIII -> 2 S-Adenosyl-homocysteine + H+ + Precorrin 2  (cytosol)

9. S-Adenosyl-L-methionine:uroporphyrin-III C-methyltransferase (rxn02774_c), EC 1.3.1.76
   NAD + Precorrin 2 -> NADH + 2 H+ + Sirohydrochlorin  (cytosol)

10. S-Adenosyl-L-methionine:uroporphyrin-III C-methyltransferase (rxn02056_c), EC 4.99.1.4
   Sirohydrochlorin + Fe2+ -> 2 H+ + Siroheme  (cytosol)

11. Nicotinate-nucleotide:dimethylbenzimidazole phospho-D-ribosyltransferase (rxn02897_c), EC 2.4.2.21
   Nicotinate ribonucleotide + Dimethylbenzimidazole -> H+ + Niacin + alpha-Ribazole 5'-phosphate  (cytosol)

12. alpha-ribazole 5-phosphate phosphatase (rxn03150_c), EC 3.1.3.73
   H2O + alpha-Ribazole 5'-phosphate -> Phosphate + alpha-Ribazole  (cytosol)

13. Adenosylcobalamin 5'-phosphate synthase (rxn03538_c), EC 2.7.8.26
   alpha-Ribazole + Adenosylcobinamide-GDP -> H+ + GMP + Calomide  (cytosol)

14. ATP:cobinamide Cobeta-adenosyltransferase (rxn05029_c), EC 2.5.1.17
   ATP + H+ + Cobinamide -> Triphosphate + Adenosyl cobinamide  (cytosol)

15. Adenosyl cobinamide kinase (rxn03536_c), EC 2.7.1.156
   ATP + Adenosyl cobinamide <-> ADP + H+ + Adenosyl cobinamide phosphate  (cytosol)
   Genes: 1590_._547_._peg_._1691

16. rxn04413 (rxn04413_c), EC 2.7.1.156
   GTP + Adenosyl cobinamide <-> GDP + H+ + Adenosyl cobinamide phosphate  (cytosol)
   Genes: 1590_._547_._peg_._1691

17. Adenosyl cobinamide phosphate guanyltransferase (rxn03537_c), EC 2.7.7.62
   GTP + Adenosyl cobinamide phosphate -> PPi + H+ + Adenosylcobinamide-GDP  (cytosol)